Streptomycin biosynthesis in Phascolarctobacterium faecium (metagenomic species pangenome msp_0131)
Subsystem of Gut microbiome atlas model msp_0131, a genome-scale metabolic model of Phascolarctobacterium faecium (metagenomic species pangenome msp_0131). It holds 5 reactions.
The model file names no subsystems; reactions are grouped by the subsystem or pathway that their identifiers have in BiGG, VMH, KEGG or MetaCyc, so a group may be only a fragment of its pathway.

1. 1D-myo-Inositol 3-phosphate phosphahydrolase, EC 3.1.3.25
   H2O + Inositol 3-phosphate → Phosphate + H+ + L-Inositol  (cytosol)

2. dTTP:alpha-D-glucose-1-phosphate thymidylyltransferase, EC 2.7.7.24, 2.7.7.33
   Glucose-1-phosphate + TTP ⇌ PPi + dTDPglucose  (cytosol)

3. dTDPglucose 4,6-hydro-lyase, EC 4.2.1.46
   dTDPglucose → H2O + dTDP-4-oxo-6-deoxy-D-glucose  (cytosol)

4. dTDP-4-dehydro-6-deoxy-D-glucose 3,5-epimerase, EC 5.1.3.13
   dTDP-4-oxo-6-deoxy-D-glucose ⇌ dTDP-4-oxo-L-rhamnose  (cytosol)

5. dTDP-6-deoxy-L-mannose:NADP+ 4-oxidoreductase, EC 1.1.1.133
   NADPH + H+ + dTDP-4-oxo-L-rhamnose → NADP + dTDP-rhamnose  (cytosol)